One subsystem of ecoli_k12_genome (kshitijtandon/fisabio-gapseq-workshop), a genome-scale metabolic model of an organism or community that the file does not name: 6 reactions and 3 genes.

- NADP + D-glucose-6-phosphate <=> H+ + NADPH + 6-phospho-D-glucono-1-5-lactone in the cytosol. D-glucose-6-phosphate:NADP+ 1-oxidoreductase (EC 1.1.1.49), encoded by NP_416366.1.
- H2O + 6-phospho-D-glucono-1-5-lactone => H+ + 6-Phospho-D-gluconate in the cytosol. 6-Phospho-D-glucono-1,5-lactone lactonohydrolase (EC 3.1.1.31), encoded by NP_415288.1.
- NADP + 6-Phospho-D-gluconate => CO2 + NADPH + D-Ribulose5-phosphate in the cytosol. 6-Phospho-D-gluconate:NADP+ 2-oxidoreductase (decarboxylating) (EC 1.1.1.44), encoded by NP_416533.1.
- NAD + 6-Phospho-D-gluconate => CO2 + NADH + D-Ribulose5-phosphate in the cytosol. rxn11040 (EC 1.1.1.44), encoded by NP_416533.1.
- NADP + beta-D-Glucose 6-phosphate <=> H+ + NADPH + 6-phospho-D-glucono-1-5-lactone in the cytosol. beta-D-Glucose-6-phosphate:NADP+ 1-oxoreductase (EC 1.1.1.49), encoded by NP_416366.1.
- NADP + 6-O-phosphonato-alpha-D-glucopyranose <=> H+ + NADPH + 6-phospho-D-glucono-1-5-lactone in the cytosol. D-glucose-6-phosphate:NADP+ 1-oxidoreductase (EC 1.1.1.49), encoded by NP_416366.1.

Subsystem: pentose phosphate pathway (oxidative branch) I